Ubiquinone and other terpenoid-quinone biosynthesis in Psychrobacter sp.
Subsystem of Psychrobacter_sp__S40_bc35__testmultiplegenomes_RAST_fbamodel_SEED_model (TheMEMOLab/SalmonMicrobialGenomeAtlas_SMGA), a genome-scale metabolic model of Psychrobacter sp.. It holds 15 reactions and 13 genes.
The model file names no subsystems; reactions are grouped by the subsystem or pathway that their identifiers have in BiGG, VMH, KEGG or MetaCyc, so a group may be only a fragment of its pathway.

1. L-Tyrosine:2-oxoglutarate aminotransferase, EC 2.6.1.1, 2.6.1.5, 2.6.1.57
   2-Oxoglutarate + L-Tyrosine ⇌ L-Glutamate + p-hydroxyphenylpyruvate  (cytosol_0)
   Genes: Psychrobacter_sp._S40_bc35__testmultiplegenomes.RAST.CDS.2644 or Psychrobacter_sp._S40_bc35__testmultiplegenomes.RAST.CDS.2644 or (Psychrobacter_sp._S40_bc35__testmultiplegenomes.RAST.CDS.2798 or Psychrobacter_sp._S40_bc35__testmultiplegenomes.RAST.CDS.2042) or (Psychrobacter_sp._S40_bc35__testmultiplegenomes.RAST.CDS.576 and Psychrobacter_sp._S40_bc35__testmultiplegenomes.RAST.CDS.2672) or (Psychrobacter_sp._S40_bc35__testmultiplegenomes.RAST.CDS.2058 or Psychrobacter_sp._S40_bc35__testmultiplegenomes.RAST.CDS.2057)

2. 4 Hydroxyphenylpyruvate oxygen oxidoreductase hydroxylating decarboxylating, EC 1.13.11.27
   O2 + p-hydroxyphenylpyruvate → CO2 + Homogentisate  (cytosol_0)
   Genes: Psychrobacter_sp._S40_bc35__testmultiplegenomes.RAST.CDS.2642

3. chorismate pyruvate-lyase (4-hydroxybenzoate-forming), EC 4.1.3.40
   Chorismate → Pyruvate + 4-Hydroxybenzoate  (cytosol_0)
   Genes: Psychrobacter_sp._S40_bc35__testmultiplegenomes.RAST.CDS.1436

4. solanesyl-diphosphate:4-hydroxybenzoate nonaprenyltransferase, EC 2.5.1.39
   4-Hydroxybenzoate + Solanesyl diphosphate → PPi + H+ + Nonaprenyl-4-hydroxybenzoate  (cytosol_0)
   Genes: Psychrobacter_sp._S40_bc35__testmultiplegenomes.RAST.CDS.323

5. all trans octaprenyl diphosphate 4 hydroxybenzoate 3 octaprenyltransferase, EC 2.5.1.-, 2.5.1.39
   4-Hydroxybenzoate + Farnesylfarnesylgeraniol → PPi + H+ + 3-Octaprenyl-4-hydroxybenzoate  (cytosol_0)
   Genes: Psychrobacter_sp._S40_bc35__testmultiplegenomes.RAST.CDS.323

6. 3 octaprenyl 4 hydroxybenzoate carboxy lyase, EC 4.1.1.-
   H+ + 3-Octaprenyl-4-hydroxybenzoate → 2-Octaprenylphenol + CO2  (cytosol_0)
   Genes: unknown gene

7. rxn03394, EC 1.14.13.-
   NADPH + O2 + H+ + 2-Octaprenylphenol → H2O + NADP + 2-Octaprenyl-6-hydroxyphenol  (cytosol_0)
   Genes: Psychrobacter_sp._S40_bc35__testmultiplegenomes.RAST.CDS.1829

8. S adenosyl L methionine 3 all trans octaprenylbenzene 1 2 diol 2 O methyltransferase, EC 2.1.1.222
   S-Adenosyl-L-methionine + 2-Octaprenyl-6-hydroxyphenol ⇌ S-Adenosyl-homocysteine + H+ + 2-Octaprenyl-6-methoxyphenol  (cytosol_0)
   Genes: Psychrobacter_sp._S40_bc35__testmultiplegenomes.RAST.CDS.1172 or Psychrobacter_sp._S40_bc35__testmultiplegenomes.RAST.CDS.1172

9. 3-demethylubiquinone-9 3-o-methyltransferase, EC 2.1.1.64
   S-Adenosyl-L-methionine + 2-Octaprenyl-3-methyl-5-hydroxy-6-methoxy-1,4-benzoquinone ⇌ S-Adenosyl-homocysteine + H+ + Ubiquinone-8  (cytosol_0)
   Genes: Psychrobacter_sp._S40_bc35__testmultiplegenomes.RAST.CDS.1172 or Psychrobacter_sp._S40_bc35__testmultiplegenomes.RAST.CDS.1172

10. rxn03396, EC 1.14.13.-
   NADPH + O2 + 2-Octaprenyl-6-methoxyphenol → H2O + NADP + H+ + 2-Octaprenyl-6-methoxy-1,4-benzoquinone  (cytosol_0)
   Genes: Psychrobacter_sp._S40_bc35__testmultiplegenomes.RAST.CDS.1828

11. rxn03397_c0, EC 2.1.1.201
   2-Octaprenyl-6-methoxy-1,4-benzoquinone + S-Adenosyl-L-methionine → S-Adenosyl-homocysteine + H+ + 2-Octaprenyl-3-methyl-6-methoxy-1,4-benzoquinone  (cytosol_0)
   Genes: unknown gene

12. 2 Octaprenyl 3 methyl 6 methoxy 1 4 benzoquinone NADPH2 oxygen oxidoreductase, EC 1.14.13.-
   H+ + NADPH + 2-Octaprenyl-3-methyl-6-methoxy-1,4-benzoquinone + O2 → 2-Octaprenyl-3-methyl-5-hydroxy-6-methoxy-1,4-benzoquinone + NADP + H2O  (cytosol_0)
   Genes: unknown gene

13. 1R 6R 6 hydroxy 2 succinylcyclohexa 2 4 diene 1 carboxylate hydrolyase 2 succinylbenzoate forming, EC 4.2.1.113
   SHCHC → Succinylbenzoate + H2O  (cytosol_0)
   Genes: unknown gene

14. O-Succinylbenzoate:CoA ligase (AMP-forming), EC 6.2.1.26
   CoA + Succinylbenzoate + ATP → AMP + H+ + PPi + Succinylbenzoyl-CoA  (cytosol_0)
   Genes: unknown gene

15. Chorismate hydroxymutase, EC 5.4.4.2, 5.4.99.6
   Chorismate → Isochorismate  (cytosol_0)
   Genes: unknown gene

Genes: Psychrobacter_sp._S40_bc35__testmultiplegenomes.RAST.CDS.1172, Psychrobacter_sp._S40_bc35__testmultiplegenomes.RAST.CDS.323, Psychrobacter_sp._S40_bc35__testmultiplegenomes.RAST.CDS.2644, Psychrobacter_sp._S40_bc35__testmultiplegenomes.RAST.CDS.2798, Psychrobacter_sp._S40_bc35__testmultiplegenomes.RAST.CDS.2042, Psychrobacter_sp._S40_bc35__testmultiplegenomes.RAST.CDS.576, Psychrobacter_sp._S40_bc35__testmultiplegenomes.RAST.CDS.2672, Psychrobacter_sp._S40_bc35__testmultiplegenomes.RAST.CDS.2058, Psychrobacter_sp._S40_bc35__testmultiplegenomes.RAST.CDS.2057, Psychrobacter_sp._S40_bc35__testmultiplegenomes.RAST.CDS.1436, Psychrobacter_sp._S40_bc35__testmultiplegenomes.RAST.CDS.2642, Psychrobacter_sp._S40_bc35__testmultiplegenomes.RAST.CDS.1829, Psychrobacter_sp._S40_bc35__testmultiplegenomes.RAST.CDS.1828